AGORA2 Streptococcus thermophilus MN ZLW 002, a genome-scale metabolic model of Streptococcus thermophilus MN ZLW 002: subsystems with one or two reactions

Benzoate degradation
- 2-Hydroxymuconate <=> 4-Oxalocrotonate in the cytosol. 4-oxalocrotonate tautomerase (EC 5.3.2.6), encoded by Y1U_RS04160.
- 2-Carboxy-2,5-dihydro-5-oxofuran-2-acetate + proton => 5-Oxo-4,5-dihydrofuran-2-acetate + Carbon dioxide in the cytosol. 4-carboxymuconolactone decarboxylase (EC 4.1.1.44), encoded by WP_014608626.1.

Zeatin biosynthesis
- ATP + Dimethylallyl diphosphate + proton <=> Isopentenyladenosine-5-triphosphate + Diphosphate in the cytosol. 2-Isopentenyl-diphosphate:ATP delta2-isopentenyltransferase, encoded by Y1U_RS07315 or folP [WP_002953386.1].
- ADP + Dimethylallyl diphosphate + proton <=> Isopnetenyladenosine-5-diphosphate + Diphosphate in the cytosol. 2-Isopentenyl-diphosphate:ADP delta2-isopentenyltransferase, encoded by Y1U_RS07315 or folP [WP_002953386.1].

Carbon fixation pathways in prokaryotes
- 3-hydroxypropanoyl-CoA(4-) <=> Water + acryloyl-CoA(4-) in the cytosol. 3-Hydroxypropionyl-CoA hydro-lyase, encoded by H0506_RS02020 [WP_002949770.1].

Aminobenzoate degradation
- 4-nitrophenyl phosphate(2-) + Water => proton + hydrogenphosphate + 4-Hydroxynitrobenzene, p-Nitrophenol in the cytosol. 4-Nitrophenyl phosphate phosphohydrolase (EC 3.1.3.1, 3.1.3.2, 3.1.3.41), encoded by WP_002947233.1.
- Benzamide + Water => benzoate + Ammonium in the cytosol. Acylamide aminohydrolase (EC 3.5.1.4), encoded by Y1U_RS02375.

Plant polysaccharide degradation
- Apigenin 7-O-beta-D-glucoside + UDP-apiose <=> Apigenin 7-O-[beta-D-apiosyl-(1->2)-beta-D-glucoside] + proton + UDP in the cytosol. UDP-apiose:apigenin 7-O-beta-D-glucoside 2-O-beta-D-apiofuranosyltransferase, encoded by Y1U_RS08600.

Steroid metabolism
- Acetyl-CoA + cortisol <=> Coenzyme A + Hydrocortisone acetate in the cytosol. Acetyl-CoA:cortisol O-acetyltransferase, encoded by cysE [WP_002948444.1].

Fatty acid oxidation
- acyl carrier protein + Acetyl-CoA <=> Acetyl-ACP + Coenzyme A in the cytosol. Acetyl Coenzyme A Acp Transacylase (EC 2.3.1.38), encoded by Y1U_RS02030 and Y1U_RS02005.
- O2 + Palmitoyl-CoA (n-C16:0CoA) + All-trans-Retinol => Retinyl Palmitate + Coenzyme A + Water in the cytosol. Palmitoyl-CoA:retinol O-acyltransferase, encoded by Y1U_RS06920 or WP_011227420.1.

Biotin metabolism
- Holocarboxylase (biotin covalent bound to Lys residue of apoC) + ATP + Bicarbonate => ADP + Carboxybiotin-carboxyl-carrier protein + proton + hydrogenphosphate in the cytosol. biotin-carboxyl-carrier-protein:carbon-dioxide ligase (ADP-forming), encoded by (Y1U_RS05520 and Y1U_RS02045 and Y1U_RS02035 and unknown gene) or WP_011226736.1.

Atrazine degradation
- Biuret + Water <=> Allophanate + Ammonium in the cytosol. biuret amidohydrolase, encoded by WP_011680804.1 or Y1U_RS02240 or Y1U_RS00900 or def [WP_011225356.1].
- Biuret + Water + proton <=> Carbon dioxide + Ammonium + Urea in the cytosol. Biuret amidohydrolase, encoded by def [WP_011225356.1] or Y1U_RS00900 or Y1U_RS02240 or WP_011680804.1.

C5-branched dibasic acid metabolism
- (3S)-Citryl-CoA <=> Acetyl-CoA + proton + Oxaloacetate in the cytosol. (3S)-citryl-CoA oxaloacetate-lyase (acetyl-CoA-forming), encoded by WP_014607938.1 or Y1U_RS03845.
- 2-Oxobutanoate + Carbon dioxide <=> proton + Methyloxaloacetate in the cytosol. methyloxaloacetate carboxy-lyase (2-oxobutanoate-forming), encoded by Y1U_RS02830 or WP_014727373.1.

Toluene degradation
- 4-Methylmuconolactone <=> 3-Methylmuconolactone in the cytosol. 4-Carboxymethyl-4-methylbut-2-en-1,4-olide methylmutase, encoded by WP_002948169.1.

Ascorbate and aldarate metabolism
- D-Galactarate => 5-Dehydro-4-deoxy-D-glucarate + Water in the cytosol. galactarate dehydratase (EC 4.2.1.42), encoded by rfbB [WP_002947383.1] or Y1U_RS05945.

Bile acid metabolism
- Glycodeoxycholic Acid + Water => deoxycholic acid + Glycine + proton in the extracellular space. Glycodeoxycholate hydrolysis by bile salt hydrolase (EC 3.5.1.24), encoded by WP_014608156.1 or Y1U_RS09735 or Y1U_RS04505.
- Water + Taurodeoxycholic acid => deoxycholic acid + Taurine in the extracellular space. Taurodeoxycholate hydrolysis by bile salt hydrolase (EC 3.5.1.24), encoded by Y1U_RS09735 or Y1U_RS04505 or WP_014608156.1.

tRNA Charging
- L-Glutamyl-tRNA(Glu) + proton + Nicotinamide adenine dinucleotide phosphate - reduced => L-Glutamate 1-semialdehyde + Nicotinamide adenine dinucleotide phosphate + tRNA (Glu) in the cytosol. glutamyl-tRNA reductase (EC 1.2.1.70), no gene assigned.
- ATP + L-glutamate + tRNA (Glu) => AMP + L-Glutamyl-tRNA(Glu) + Diphosphate in the cytosol. Glutamyl-tRNA synthetase (EC 6.1.1.17), encoded by Y1U_RS08640.

Geraniol degradation
- Water + Nicotinamide adenine dinucleotide + trans-Citral <=> Geranic acid + 2 proton + Nicotinamide adenine dinucleotide - reduced in the cytosol. geranial:NAD+ oxidoreductase, encoded by WP_014608459.1 or Y1U_RS06225.

Tetrahydrobiopterin metabolism
- GTP + Water => 7,8-dihydroneopterin 3-triphosphate(4-) + Formate + proton in the cytosol. GTP Cyclohydrolase I (EC 3.5.4.16), encoded by 1187956.3.1516_1.peg.
- 7,8-dihydroneopterin 3-triphosphate(4-) => 6-pyruvoyl-5,6,7,8-tetrahydropterin + triphosphate(5-) in the cytosol. 6-Pyruvoyltetrahydropterin Synthase (EC 4.2.3.12), encoded by WP_014727530.1.

Glycosphingolipid metabolism
- gibberellin A1(1-) + Water => GA2 + D-Galactose in the cytosol. Beta-Galactosidase (EC 3.2.1.23), encoded by H0506_RS06345 [WP_011226267.1] or Y1U_RS06660.

Biosynthesis of siderophore group nonribosomal peptides
- Water + Isochorismate => 2,3-Dihydro-2,3-dihydroxybenzoate + Pyruvate in the cytosol. isochorismatase (EC 3.3.2.1), encoded by WP_002946999.1.

Lipopolysaccharide biosynthesis
- CTP + 3-Deoxy-D-manno-2-octulosonate => CMP-3-deoxy-D-manno-octulosonate + Diphosphate in the cytosol. 3-deoxy-manno-octulosonate cytidylyltransferase (EC 2.7.7.38), encoded by Y1U_RS01095 or WP_014607913.1.
- dTDP-4-dehydro-6-deoxy-L-mannose(2-) + proton + Nicotinamide adenine dinucleotide phosphate - reduced <=> dTDP-L-rhamnose + Nicotinamide adenine dinucleotide phosphate in the cytosol. dTDP-4-dehydrorhamnose reductase, reversible (EC 1.1.1.133), encoded by Y1U_RS07025 or Y1U_RS07025.

Histone phosphorylation
- Protein serine <=> [Protein]-D-serine in the cytosol. [Protein]-L-serine epimerase, encoded by WP_002949483.1 or Y1U_RS01380.
- ATP + Protein histidine => ADP + proton + Protein N-pros-phosphohistidine in the cytosol. ATP:protein-L-histidine N(pi)-phosphotransferase, encoded by WP_014608740.1 or Y1U_RS08830 or WP_002951495.1.

Limonene and pinene degradation
- cis-2-Methyl-5-isopropylhexa-2,5-dienal + Water + Nicotinamide adenine dinucleotide <=> cis-2-Methyl-5-isopropylhexa-2,5-dienoic acid + 2 proton + Nicotinamide adenine dinucleotide - reduced in the cytosol. cis-2-Methyl-5-isopropylhexa-2,5-dienal dehydrogenase, encoded by WP_014608459.1 or Y1U_RS06225.
- Water + Nicotinamide adenine dinucleotide + trans-2-Methyl-5-isopropylhexa-2,5-dienal <=> 2 proton + Nicotinamide adenine dinucleotide - reduced + trans-2-Methyl-5-isopropylhexa-2,5-dienoic acid in the cytosol. trans-2-Methyl-5-isopropylhexa-2,5-dienal dehydrogenase, encoded by WP_014608459.1 or Y1U_RS06225.

Primary amine metabolism
- Water + N-Methyl-2-oxoglutaramate <=> 2-Oxoglutarate + methylammonium in the cytosol. N-Methyl-2-oxoglutaramate methylamidohydrolase, encoded by WP_014727505.1.

Cyanoamino acid metabolism
- (Z)-Phenylacetaldehyde oxime <=> Benzyl cyanide + Water in the cytosol. (Z)-phenylacetaldehyde-oxime hydro-lyase, encoded by WP_014727691.1 or Y1U_RS08180.

Oxidative phosphorylation
- Water + Diphosphate => proton + 2 hydrogenphosphate in the cytosol. Inorganic Diphosphatase (EC 3.6.1.1), encoded by WP_011680773.1 or Y1U_RS01955.

Lipoate metabolism
- ATP + Lipoate <=> lipoyl-AMP(1-) + Diphosphate in the cytosol. RE1944 (EC 2.3.1.65), encoded by Y1U_RS04585.

Isoquinoline alkaloid biosynthesis
- 1,2-Dehydroreticulinium + Nicotinamide adenine dinucleotide phosphate - reduced <=> Nicotinamide adenine dinucleotide phosphate + (R)-Reticuline in the cytosol. (R)-reticuline:NADP+ oxidoreductase, encoded by WP_014608055.1.

ROS detoxification
- 2 proton + 2 superoxide => Hydrogen peroxide + O2 in the cytosol. Superoxide Dismutase (EC 1.15.1.1), encoded by Y1U_RS03605.
- Hydrogen peroxide + Reduced thioredoxin => 2 Water + Oxidized thioredoxin in the cytosol. hydrogen peroxide reductase (thioredoxin) (EC 1.11.1.7), encoded by Y1U_RS08555 or WP_014621911.1.

Others
- ATP + Dephospho-CoA + proton <=> Adenine + 2-(5-triphosphoribosyl)-3-dephospho-CoA in the cytosol. triphosphoribosyl-dephospho-CoA synthase, encoded by Y1U_RS02670 or upp [WP_002946740.1] or WP_014608622.1 or Y1U_RS01825.
- Water + Peptide-L-methionine + Oxidized thioredoxin <=> Peptide-L-methionine (R)-S-oxide + Reduced thioredoxin in the cytosol. Peptide-methionine thioredoxin-disulfide S-oxidoreductase, encoded by Y1U_RS06440 or WP_014727605.1.

Taurine and hypotaurine metabolism
- Water + Hypotaurine + Nicotinamide adenine dinucleotide <=> proton + Nicotinamide adenine dinucleotide - reduced + Taurine in the cytosol. Hypotaurine:NAD+ Oxidoreductase, encoded by WP_014608015.1.

CoA catabolism
- N-[(R)-pantothenoyl]-L-cysteinate + ATP <=> N-((R)-4-Phosphopantothenoyl)-L-cysteine + ADP + proton in the cytosol. ATP:Pantothenate 4-Phosphotransferase (EC 2.7.1.33), encoded by Y1U_RS05395.

Bile acid synthesis
- Nicotinamide adenine dinucleotide + 5beta-cholestane-3alpha,7alpha,26-triol <=> proton + Nicotinamide adenine dinucleotide - reduced + 3alpha,7alpha-dihydroxy-5beta-cholestan-26-al in the cytosol. Alcohol Dehydrogenase Bile Acid Biosynthesis, encoded by Y1U_RS08955 or Y1U_RS08940 or WP_014727524.1 or WP_014622018.1 or Y1U_RS08945 or Y1U_RS04905 or Y1U_RS08950 or Y1U_RS05090 or WP_041827788.1 or Y1U_RS08960.